KBase model GCF_000022525.1: Nicotinate and nicotinamide metabolism
Organism: Neorickettsia risticii str. Illinois
7 reactions and 5 genes.
The model file names no subsystems; reactions are grouped by the subsystem or pathway that their identifiers have in BiGG, VMH, KEGG or MetaCyc, so a group may be only a fragment of its pathway.

reaction | equation | compartment | EC | gene rule | PMID
rxn00077_c0: ATP:NAD+ 2'-phosphotransferase | ATP + NAD ⇌ NADP + ADP + H+ | cytosol | 2.7.1.23 | NRI_RS01330 | -
rxn01265_c0: Nicotinate D-ribonucleotide:diphosphate phosphoribosyltransferase | PRPP + Niacin → PPi + Nicotinate ribonucleotide | cytosol | 2.4.2.11 | - | -
rxn02155_c0: ATP:nicotinamide-nucleotide adenylyltransferase | ATP + Nicotinate ribonucleotide ⇌ PPi + Deamido-NAD | cytosol | 2.7.7.1, 2.7.7.18 | NRI_RS02980 | -
rxn00138_c0: deamido-NAD+:ammonia ligase (AMP-forming) | ATP + NH3 + Deamido-NAD → NAD + PPi + AMP + 2 H+ | cytosol | 6.3.1.5, 6.3.5.1 | NRI_RS00400 | -
rxn00338_c0: L-aspartate:oxygen oxidoreductase | O2 + L-Aspartate → H2O2 + H+ + Iminoaspartate | cytosol | 1.4.3.16 | - | -
rxn02988_c0: glycerone phosphate:iminosuccinate alkyltransferase (cyclizing) | Glycerone-phosphate + Iminoaspartate → 2 H2O + Phosphate + Quinolinate | cytosol | 2.5.1.72 | NRI_RS04035 | -
rxn02402_c0: Nicotinate-nucleotide:pyrophosphate phosphoribosyltransferase (carboxylating) | H+ + PRPP + Quinolinate → CO2 + PPi + Nicotinate ribonucleotide | cytosol | 2.4.2.19 | NRI_RS00515 | -

Genes: NRI_RS04035, NRI_RS00515, NRI_RS02980, NRI_RS01330, NRI_RS00400